SRR22360818_bin.16 (ParkinsonLab/Chicken_microbiome): (5Z)-dodecenoate biosynthesis I
Organism: an organism or community that the file does not name
32 reactions and 3 genes.

reaction | equation | compartment | EC | gene rule | PMID
rxn05322_c0: Butyryl-[acyl-carrier protein]:malonyl-CoA C-acyltransferase(decarboxylating, oxoacyl- and enoyl-reducing) | H+ + NADH + But-2-enoyl-[acyl-carrier protein] → NAD + Butyryl-ACP | cytosol | 1.3.1.9 | k141_65640_4193_3303 | -
rxn05346_c0: butyryl-[acyl-carrier protein]:malonyl-[acyl-carrier-protein] C-acyltransferase (decarboxylating) | H+ + Butyryl-ACP + Malonyl-acyl-carrierprotein- → CO2 + ACP + 3-Oxohexanoyl-[acp] | cytosol | 2.3.1.179, 2.3.1.41 | k141_65640_1482_253 or k141_65640_5178_4294 | -
rxn05323_c0: Tetradecanoyl-[acyl-carrier protein]:malonyl-CoA C-acyltransferase(decarboxylating, oxoacyl- and enoyl-reducing) | H+ + NADH + (2E)-Tetradecenoyl-[acp] → NAD + Myristoyl-ACP | cytosol | 1.3.1.9 | k141_65640_4193_3303 | -
rxn05344_c0: Tetradecanoyl-[acyl-carrier protein]:malonyl-[acyl-carrier-protein] C-acyltransferase (decarboxylating) | H+ + Myristoyl-ACP + Malonyl-acyl-carrierprotein- → CO2 + ACP + 3-oxohexadecanoyl-acp | cytosol | 2.3.1.179, 2.3.1.41 | k141_65640_1482_253 or k141_65640_5178_4294 | -
rxn05324_c0: Dodecanoyl-[acyl-carrier protein]:malonyl-CoA C-acyltransferase(decarboxylating, oxoacyl- and enoyl-reducing) | H+ + NADH + (2E)-Dodecenoyl-[acp] → NAD + Dodecanoyl-ACP | cytosol | 1.3.1.9 | k141_65640_4193_3303 | -
rxn05345_c0: dodecanoyl-[acyl-carrier-protein]:malonyl-[acyl-carrier-protein] C-acyltransferase (decarboxylating) | H+ + Dodecanoyl-ACP + Malonyl-acyl-carrierprotein- → CO2 + ACP + 3-oxotetradecanoyl-acp | cytosol | 2.3.1.179, 2.3.1.41 | k141_65640_1482_253 or k141_65640_5178_4294 | -
rxn05325_c0: Octanoyl-[acyl-carrier protein]:malonyl-CoA C-acyltransferase(decarboxylating, oxoacyl- and enoyl-reducing) | H+ + NADH + (2E)-Octenoyl-[acp] → NAD + Octanoyl-ACP | cytosol | 1.3.1.9 | k141_65640_4193_3303 | -
rxn05343_c0: Octanoyl-[acyl-carrier protein]:malonyl-[acyl-carrier-protein] C-acyltransferase (decarboxylating) | H+ + Octanoyl-ACP + Malonyl-acyl-carrierprotein- → CO2 + 3-oxodecanoyl-acp + ACP | cytosol | 2.3.1.179, 2.3.1.41 | k141_65640_1482_253 or k141_65640_5178_4294 | -
rxn05326_c0: Hexanoyl-[acyl-carrier protein]:malonyl-CoA C-acyltransferase(decarboxylating, oxoacyl- and enoyl-reducing) | H+ + NADH + (2E)-Hexenoyl-[acp] → NAD + Hexanoyl-ACP | cytosol | 1.3.1.9 | k141_65640_4193_3303 | -
rxn05350_c0: hexanoyl-[acyl-carrier protein]:malonyl-[acyl-carrier-protein] C-acyltransferase (decarboxylating) | H+ + Hexanoyl-ACP + Malonyl-acyl-carrierprotein- → CO2 + ACP + 3-oxooctanoyl-acp | cytosol | 2.3.1.179, 2.3.1.41 | k141_65640_1482_253 or k141_65640_5178_4294 | -
rxn05327_c0: Decanoyl-[acyl-carrier protein]:malonyl-CoA C-acyltransferase(decarboxylating, oxoacyl- and enoyl-reducing) | H+ + NADH + (2E)-Decenoyl-[acp] → NAD + Decanoyl-ACP | cytosol | 1.3.1.9 | k141_65640_4193_3303 | -
rxn05348_c0: Decanoyl-[acyl-carrier protein]:malonyl-[acyl-carrier-protein] C-acyltransferase (decarboxylating) | H+ + Decanoyl-ACP + Malonyl-acyl-carrierprotein- → CO2 + ACP + 3-oxododecanoyl-acp | cytosol | 2.3.1.179, 2.3.1.41 | k141_65640_1482_253 or k141_65640_5178_4294 | -
rxn05328_c0: Hexadecanoyl-[acyl-carrier protein]:malonyl-CoA C-acyltransferase(decarboxylating, oxoacyl- and enoyl-reducing) | H+ + NADH + (2E)-Hexadecenoyl-[acp] → NAD + hexadecanoyl-acp | cytosol | 1.3.1.9 | k141_65640_4193_3303 | -
rxn05994_c0: acyl-[acyl-carrier-protein]:NAD+ oxidoreductase | H+ + NADH + trans-2,3-Dehydroacyl-[acyl-carrier protein] → NAD + Acyl-[acyl-carrier protein] | cytosol | 1.3.1.9 | k141_65640_4193_3303 | -
rxn07579_c0: rxn07579 | H+ + NADH + (2E)-Octadecenoyl-[acp] → NAD + Stearoyl-[acyl-carrier protein] | cytosol | 1.3.1.9 | k141_65640_4193_3303 | -
rxn07997_c0: 3-oxoacyl-[acyl-carrier-protein] synthase (n-C12:1) | H+ + Malonyl-acyl-carrierprotein- + cis-dec-3-enoyl-[acyl-carrier protein] → CO2 + ACP + 3-oxo-cis-dodec-5-enoyl-[acyl-carrier protein] | cytosol | 2.3.1.179, 2.3.1.41 | k141_65640_1482_253 | -
rxn08386_c0: enoyl-[acyl-carrier-protein] reductase (NADH) (n-C12:1) | H+ + NADH + trans-3-cis-5-dodecenoyl-[acyl-carrier protein] ⇌ NAD + cis-dodec-5-enoyl-[acyl-carrier protein] | cytosol | 1.3.1.9 | k141_65640_4193_3303 | -
rxn07998_c0: 3-oxoacyl-[acyl-carrier-protein] synthase (n-C14:1) | H+ + Malonyl-acyl-carrierprotein- + cis-dodec-5-enoyl-[acyl-carrier protein] → CO2 + ACP + 3-oxo-cis-myristol-7-eoyl-[acyl-carrier protein] | cytosol | 2.3.1.179, 2.3.1.41 | k141_65640_1482_253 | -
rxn08390_c0: enoyl-[acyl-carrier-protein] reductase (NADH) (n-C14:1) | H+ + NADH + trans-3-cis-7-myristoleoyl-[acyl-carrier protein] ⇌ NAD + Tetradecenoyl-ACP | cytosol | 1.3.1.9 | k141_65640_4193_3303 | -
rxn08000_c0: 3-oxoacyl-[acyl-carrier-protein] synthase (n-C16:1) | H+ + Malonyl-acyl-carrierprotein- + Tetradecenoyl-ACP → CO2 + ACP + 3-oxo-cis-palm-9-eoyl-[acyl-carrier protein] | cytosol | 2.3.1.179, 2.3.1.41 | k141_65640_1482_253 | -
rxn08392_c0: trans hexadecenoyl-[acp] reductase | H+ + NADH + (2E)-Hexadecenoyl-[acp] → NAD + Palmitoyl-ACP | cytosol | 1.3.1.9 | k141_65640_4193_3303 | -
rxn08001_c0: 3-oxoacyl-[acyl-carrier-protein] synthase (n-C18:0) | H+ + Malonyl-acyl-carrierprotein- + Palmitoyl-ACP → CO2 + ACP + 3-Oxooctadecanoyl-[acyl-carrier protein] | cytosol | 2.3.1.179, 2.3.1.41 | k141_65640_1482_253 | -
rxn08394_c0: enoyl-[acyl-carrier-protein] reductase (NADH) (n-C16:1) | H+ + NADH + trans-3-cis-9-palmitoleoyl-[acyl-carrier protein] ⇌ NAD + Hexadecenoyl-ACP | cytosol | 1.3.1.9 | k141_65640_4193_3303 | -
rxn08002_c0: 3-oxoacyl-[acyl-carrier-protein] synthase (n-C18:1) | H+ + Malonyl-acyl-carrierprotein- + Hexadecenoyl-ACP → CO2 + ACP + 3-oxo-cis-vacc-11-enoyl-[acyl-carrier protein] | cytosol | 2.3.1.179, 2.3.1.41 | k141_65640_1482_253 | -
rxn08398_c0: enoyl-[acyl-carrier-protein] reductase (NADH) (n-C18:1) | H+ + NADH + trans-3-cis-11-vacceoyl-[acyl-carrier protein] ⇌ NAD + Octadecenoyl-ACP | cytosol | 1.3.1.9 | k141_65640_4193_3303 | -
rxn13667_c0: b-ketoacyl synthetase (Iso-C14:0) | 12 H+ + 8 NADPH + 4 Malonyl-acyl-carrierprotein- + Iso-C6:0 ACP → 4 H2O + 4 CO2 + 8 NADP + 4 ACP + Iso-C14:0 ACP | cytosol | 2.3.1.179, 2.3.1.41 | k141_65640_1482_253 | -
rxn13668_c0: b-ketoacyl synthetase (Iso-C15:0) | 12 H+ + 8 NADPH + 4 Malonyl-acyl-carrierprotein- + Iso-C7:0 ACP → 4 H2O + 4 CO2 + 8 NADP + 4 ACP + iso-C15:0 ACP | cytosol | 2.3.1.179, 2.3.1.41 | k141_65640_1482_253 | -
rxn13669_c0: b-ketoacyl synthetase (C15:0) | 15 H+ + 10 NADPH + 5 Malonyl-acyl-carrierprotein- + Fatty Acid (n-C5:0 ACP) → 5 H2O + 5 CO2 + 10 NADP + 5 ACP + pentadecanoyl-ACP (n-C15:0ACP) | cytosol | 2.3.1.179, 2.3.1.41 | k141_65640_1482_253 | -
rxn13671_c0: b-ketoacyl synthetase (Iso-C16:0) | 15 H+ + 10 NADPH + 5 Malonyl-acyl-carrierprotein- + Iso-C6:0 ACP → 5 H2O + 5 CO2 + 10 NADP + 5 ACP + Iso-C16:0 ACP | cytosol | 2.3.1.179, 2.3.1.41 | k141_65640_1482_253 | -
rxn13673_c0: b-ketoacyl synthetase (C17:0) | 18 H+ + 12 NADPH + 6 Malonyl-acyl-carrierprotein- + Fatty Acid (n-C5:0 ACP) → 6 H2O + 6 CO2 + 12 NADP + 6 ACP + heptadecanoyl-ACP (n-C17:0ACP) | cytosol | 2.3.1.179, 2.3.1.41 | k141_65640_1482_253 | -
rxn27984_c0: MALONYL-ACPDECARBOX-RXN | H+ + Malonyl-acyl-carrierprotein- → CO2 + Acetyl-ACP | cytosol | 2.3.1.179, 2.3.1.41 | k141_65640_1482_253 | -
rxn05347_c0: Acyl-[acyl-carrier-protein]:malonyl-[acyl-carrier-protein] C-acyltransferase (decarboxylating) | H+ + Malonyl-acyl-carrierprotein- + Acetyl-ACP → CO2 + ACP + Acetoacetyl-ACP | cytosol | 2.3.1.179, 2.3.1.41 | k141_65640_1482_253 or k141_65640_5178_4294 | -